One subsystem of AGORA2 Staphylococcus aureus subsp aureus 21272, a genome-scale metabolic model of Staphylococcus aureus subsp aureus 21272, version 2.01: 5 reactions and 5 genes.

1. Hydroxymethylglutaryl CoA synthase, EC 2.3.3.10
   CoA + H+ + Hydroxymethylglutaryl-CoA <-> Acetoacetyl-CoA + Acetyl-CoA + H2O  (cytosol)
   Genes: SA21272_RS06765

2. Mevalonate Kinase (ATP) Cytosol
   ATP + (R)-mevalonate -> (R)-5-phosphonatomevalonate(3-) + ADP + H+  (cytosol)
   Genes: SA21272_RS04435

3. Phosphomevalonate Kinase, Cytosol
   (R)-5-phosphonatomevalonate(3-) + ATP -> (R)-5-Diphosphomevalonate + ADP  (cytosol)
   Genes: SA21272_RS04425

4. Diphosphomevalonate Decarboxylase, Cytosol
   (R)-5-Diphosphomevalonate + ATP -> ADP + CO2 + Isopentenyl diphosphate + phosphate  (cytosol)
   Genes: SA21272_RS04430

5. Isopentenyl-Diphosphate D-Isomerase, EC 5.3.3.2
   Isopentenyl diphosphate <-> Dimethylallyl diphosphate  (cytosol)
   Genes: SA21272_RS14160

Genes: SA21272_RS04430, SA21272_RS06765, SA21272_RS14160, SA21272_RS04435, SA21272_RS04425

Subsystem: Squalene and cholesterol synthesis